One subsystem of YL45 (AGStecher/OMM12-Resource), a genome-scale metabolic model of Turicimonas muris: 3 reactions and 1 gene.

1. rxn04674, EC 2.1.1.163
   S-Adenosyl-L-methionine + Demethylphylloquinone => H+ + S-Adenosyl-homocysteine + Vitamin K1  (cytosol)
   Genes: QQQ98015_1

2. S-adenosylmethione:2-demthylmenaquinole methyltransferase (menaquinone 8), EC 2.1.1.163
   S-Adenosyl-L-methionine + 2-Demethylmenaquinol 8 => H+ + S-Adenosyl-homocysteine + Menaquinol 8  (cytosol)
   Genes: QQQ98015_1

3. RXN-9220, EC 2.1.1.163
   S-Adenosyl-L-methionine + 2-[(2E,6E,10E,14E,18E)-3,7,11,15,19,23-hexamethyltetracosa-2,6,10,14,18,22-hexaen-1-yl]naphthalene-1,4-diol => H+ + S-Adenosyl-homocysteine + Menaquinol6  (cytosol)
   Genes: QQQ98015_1

Subsystem: menaquinol-8 biosynthesis